553199.9 (emmamglass/Bacterial_Pathogens_GENRE_Database): D-Glutamine and D-glutamate metabolism
Organism: Cutibacterium acnes SK137
3 reactions and 5 genes.
The model file names no subsystems; reactions are grouped by the subsystem or pathway that their identifiers have in BiGG, VMH, KEGG or MetaCyc, so a group may be only a fragment of its pathway.
Identifiers like pak:HMPREF0675_4725 are KEGG genes, often of other species, which seem to stand in for this genome's matching genes.

reaction | equation | compartment | EC | gene rule | PMID
rxn00193_c: Glutamate Racemase | L-Glutamate <=> D-Glutamate | cytosol | 5.1.1.3 | pak:HMPREF0675_4725 | -
rxn02008_c: UDP-N-acetylmuramoyl-L-alanine:D-glutamate ligase(ADP-forming) | UDP-N-acetylmuramoyl-L-alanine + ATP + D-Glutamate => UDP-N-acetylmuramoyl-L-alanyl-D-glutamate + ADP + Phosphate + H+ | cytosol | 6.3.2.9 | pak:HMPREF0675_3824 | -
rxn02286_c: UDP-N-acetylmuramate:L-alanine ligase (ADP-forming) | ATP + L-Alanine + UDP-MurNAc => ADP + Phosphate + H+ + UDP-N-acetylmuramoyl-L-alanine | cytosol | 6.3.2.8 | kal:KALB_7112 or ndk:I601_2734 or pak:HMPREF0675_3827 | -